Cardiolipin Biosynthesis CL(10:0/a-17:0/22:0/i-22:0) (SMP0179967)

Organism: Homo sapiens
Category: Metabolic

Description:
Cardiolipin (CL) is an important component of the inner mitochondrial membrane where it constitutes about 20% of the total lipid composition. It is essential for the optimal function of numerous enzymes that are involved in mitochondrial energy metabolism (Wikipedia). Cardiolipin biosynthesis occurs mainly in the mitochondria, but there also exists an alternative synthesis route for CDP-diacylglycerol that takes place in the endoplasmic reticulum. This second route may supplement this pathway. All membrane-localized enzymes are coloured dark green in the image. First, dihydroxyacetone phosphate (or glycerone phosphate) from glycolysis is used by the cytosolic enzyme glycerol-3-phosphate dehydrogenase [NAD(+)] to synthesize sn-glycerol 3-phosphate. Second, the mitochondrial outer membrane enzyme glycerol-3-phosphate acyltransferase esterifies an acyl-group to the sn-1 position of sn-glycerol 3-phosphate to form 1-acyl-sn-glycerol 3-phosphate (lysophosphatidic acid or LPA). Third, the enzyme 1-acyl-sn-glycerol-3-phosphate acyltransferase converts LPA into phosphatidic acid (PA or 1,2-diacyl-sn-glycerol 3-phosphate) by esterifying an acyl-group to the sn-2 position of the glycerol backbone. PA is then transferred to the inner mitochondrial membrane to continue cardiolipin synthesis. Fourth, magnesium-dependent phosphatidate cytidylyltransferase catalyzes the conversion of PA into CDP-diacylglycerol. Fifth, CDP-diacylglycerol--glycerol-3-phosphate 3-phosphatidyltransferase synthesizes phosphatidylglycerophosphate (PGP). Sixth, phosphatidylglycerophosphatase and protein-tyrosine phosphatase dephosphorylates PGP to form phosphatidylglycerol (PG). Last, cardiolipin synthase catalyzes the synthesis of cardiolipin by transferring a phosphatidyl group from a second CDP-diacylglycerol to PG. It requires a divalent metal cation cofactor.

References:
PMID 16678169, PMID 21173190, PMID 22409430, PMID 18238778, PMID 24549054, PMID 7772607, PMID 14702039, PMID 17974005